glycogen degradation II in an organism or community that the file does not name
Subsystem of agita_genomic (mishakula-group/Dechloromonas_agitata_GSM), a genome-scale metabolic model of an organism or community that the file does not name. It holds 39 reactions and 4 genes.

1. ATP:D-glucose 6-phosphotransferase, EC 2.7.1.1, 2.7.1.2
   D-Glucose-c0 + ATP-c0 => H+-c0 + ADP-c0 + D-glucose-6-phosphate-c0  (cytosol)
   Genes: NZ_KI912532_1_1518176_1517277

2. alpha-D-Glucose 1-phosphate 1,6-phosphomutase, EC 5.4.2.2, 2.7.5.1
   Glucose-1-phosphate-c0 <=> D-glucose-6-phosphate-c0  (cytosol)
   Genes: NZ_KI912532_1_3613398_3614762

3. ITP:D-glucose 6-phosphotransferase, EC 2.7.1.1, 2.7.1.2
   D-Glucose-c0 + ITP-c0 => H+-c0 + D-glucose-6-phosphate-c0 + IDP-c0  (cytosol)
   Genes: NZ_KI912532_1_1518176_1517277

4. ATP:D-fructose 6-phosphotransferase, EC 2.7.1.4
   ATP-c0 + D-Fructose-c0 => H+-c0 + ADP-c0 + D-fructose-6-phosphate  (cytosol)
   Genes: NZ_KI912532_1_1518176_1517277 or NZ_KI912532_1_839601_840488

5. ITP:D-fructose 6-phosphotransferase, EC 2.7.1.1, 2.7.1.2
   ITP-c0 + D-Fructose-c0 => H+-c0 + IDP-c0 + D-fructose-6-phosphate  (cytosol)
   Genes: NZ_KI912532_1_1518176_1517277

6. D-Ribose 1,5-phosphomutase, EC 5.4.2.2, 2.7.5.1
   Ribose 1-phosphate-c0 <=> ribose-5-phosphate  (cytosol)
   Genes: NZ_KI912532_1_3613398_3614762

7. dATP:D-glucose 6-phosphotransferase, EC 2.7.1.1, 2.7.1.2
   D-Glucose-c0 + dATP-c0 => H+-c0 + D-glucose-6-phosphate-c0 + dADP-c0  (cytosol)
   Genes: NZ_KI912532_1_1518176_1517277

8. dATP:D-fructose 6-phosphotransferase, EC 2.7.1.1, 2.7.1.2
   D-Fructose-c0 + dATP-c0 => H+-c0 + D-fructose-6-phosphate + dADP-c0  (cytosol)
   Genes: NZ_KI912532_1_1518176_1517277

9. ATP:D-mannose 6-phosphotransferase, EC 2.7.1.7
   ATP-c0 + D-Mannose-c0 => H+-c0 + ADP-c0 + D-mannose-6-phosphate-c0  (cytosol)
   Genes: NZ_KI912532_1_1518176_1517277 or NZ_KI912532_1_839601_840488

10. ITP:D-mannose 6-phosphotransferase, EC 2.7.1.1, 2.7.1.2
   ITP-c0 + D-Mannose-c0 => H+-c0 + IDP-c0 + D-mannose-6-phosphate-c0  (cytosol)
   Genes: NZ_KI912532_1_1518176_1517277

11. dATP:D-mannose 6-phosphotransferase, EC 2.7.1.1, 2.7.1.2
   dATP-c0 + D-Mannose-c0 => H+-c0 + D-mannose-6-phosphate-c0 + dADP-c0  (cytosol)
   Genes: NZ_KI912532_1_1518176_1517277

12. ATP:beta-D-glucose 6-phosphotransferase, EC 2.7.1.1, 2.7.1.2
   ATP-c0 + beta-D-Glucose => H+-c0 + ADP-c0 + beta-D-Glucose 6-phosphate-c0  (cytosol)
   Genes: NZ_KI912532_1_1518176_1517277

13. alpha-D-glucose 1,6-phosphomutase, EC 5.4.2.2, 2.7.5.1
   Glucose-1-phosphate-c0 <=> beta-D-Glucose 6-phosphate-c0  (cytosol)
   Genes: NZ_KI912532_1_3613398_3614762

14. ATP:D-glucosamine 6-phosphotransferase, EC 2.7.1.1, 2.7.1.2
   ATP-c0 + GLUM-c0 => H+-c0 + ADP-c0 + D-Glucosamine phosphate-c0  (cytosol)
   Genes: NZ_KI912532_1_1518176_1517277

15. ITP:D-glucosamine 6-phosphotransferase, EC 2.7.1.1, 2.7.1.2
   ITP-c0 + GLUM-c0 => H+-c0 + IDP-c0 + D-Glucosamine phosphate-c0  (cytosol)
   Genes: NZ_KI912532_1_1518176_1517277

16. dATP:D-glucosamine 6-phosphotransferase, EC 2.7.1.1, 2.7.1.2
   dATP-c0 + GLUM-c0 => H+-c0 + D-Glucosamine phosphate-c0 + dADP-c0  (cytosol)
   Genes: NZ_KI912532_1_1518176_1517277

17. alpha-D-Hexose 1-phosphate 1,6-phosphomutase, EC 5.4.2.2, 2.7.5.1
   alpha-D-Hexose 1-phosphate <=> alpha-D-Hexose 6-phosphate  (cytosol)
   Genes: NZ_KI912532_1_3613398_3614762

18. 1,4-alpha-D-Glucan:orthophosphate alpha-D-glucosyltransferase, EC 2.4.1.1
   Phosphate-c0 + Starch-c0 => Glucose-1-phosphate-c0 + Amylose  (cytosol)
   Genes: NZ_KI912532_1_1508527_1506422

19. glycogen phosphorylase, EC 2.4.1.1
   Phosphate-c0 + branching glycogen-c0 <=> Glucose-1-phosphate-c0 + glycogen(n-1)branch  (cytosol)
   Genes: NZ_KI912532_1_1508527_1506422

20. ITP:D-glucose 6-phosphotransferase, EC 2.7.1.1, 2.7.1.2
   ITP-c0 + alpha-D-Glucose-c0 => H+-c0 + IDP-c0 + alpha-D-Glucose 6-phosphate-c0  (cytosol)
   Genes: NZ_KI912532_1_1518176_1517277

21. ITP:D-glucose 6-phosphotransferase, EC 2.7.1.1, 2.7.1.2
   ITP-c0 + beta-D-Glucose => H+-c0 + IDP-c0 + beta-D-Glucose 6-phosphate-c0  (cytosol)
   Genes: NZ_KI912532_1_1518176_1517277

22. ATP:D-fructose 6-phosphotransferase, EC 2.7.1.4
   ATP-c0 + D-Fructose-c0 => H+-c0 + ADP-c0 + beta-D-Fructose 6-phosphate-c0  (cytosol)
   Genes: NZ_KI912532_1_1518176_1517277 or NZ_KI912532_1_839601_840488

23. ITP:D-fructose 6-phosphotransferase, EC 2.7.1.1, 2.7.1.2
   ITP-c0 + D-Fructose-c0 => H+-c0 + IDP-c0 + beta-D-Fructose 6-phosphate-c0  (cytosol)
   Genes: NZ_KI912532_1_1518176_1517277

24. D-Ribose 1,5-phosphomutase, EC 5.4.2.2, 2.7.5.1
   Ribose 1-phosphate-c0 <=> alpha-D-Ribose 5-phosphate-c0  (cytosol)
   Genes: NZ_KI912532_1_3613398_3614762

25. dATP:D-glucose 6-phosphotransferase, EC 2.7.1.1, 2.7.1.2
   dATP-c0 + alpha-D-Glucose-c0 => H+-c0 + dADP-c0 + alpha-D-Glucose 6-phosphate-c0  (cytosol)
   Genes: NZ_KI912532_1_1518176_1517277

26. dATP:D-glucose 6-phosphotransferase, EC 2.7.1.1, 2.7.1.2
   dATP-c0 + beta-D-Glucose => H+-c0 + dADP-c0 + beta-D-Glucose 6-phosphate-c0  (cytosol)
   Genes: NZ_KI912532_1_1518176_1517277

27. dATP:D-fructose 6-phosphotransferase, EC 2.7.1.1, 2.7.1.2
   D-Fructose-c0 + dATP-c0 => H+-c0 + dADP-c0 + beta-D-Fructose 6-phosphate-c0  (cytosol)
   Genes: NZ_KI912532_1_1518176_1517277

28. ATP:D-mannose 6-phosphotransferase, EC 2.7.1.1, 2.7.1.2
   ATP-c0 + ALPHA-D-MANNOSE => H+-c0 + ADP-c0 + D-mannose-6-phosphate-c0  (cytosol)
   Genes: NZ_KI912532_1_1518176_1517277

29. ATP:D-mannose 6-phosphotransferase, EC 2.7.1.1, 2.7.1.2
   ATP-c0 + beta-D-Mannose => H+-c0 + ADP-c0 + D-mannose-6-phosphate-c0  (cytosol)
   Genes: NZ_KI912532_1_1518176_1517277

30. ITP:D-mannose 6-phosphotransferase, EC 2.7.1.1, 2.7.1.2
   ITP-c0 + ALPHA-D-MANNOSE => H+-c0 + IDP-c0 + D-mannose-6-phosphate-c0  (cytosol)
   Genes: NZ_KI912532_1_1518176_1517277

31. ITP:D-mannose 6-phosphotransferase, EC 2.7.1.1, 2.7.1.2
   ITP-c0 + beta-D-Mannose => H+-c0 + IDP-c0 + D-mannose-6-phosphate-c0  (cytosol)
   Genes: NZ_KI912532_1_1518176_1517277

32. dATP:D-mannose 6-phosphotransferase, EC 2.7.1.1, 2.7.1.2
   dATP-c0 + ALPHA-D-MANNOSE => H+-c0 + D-mannose-6-phosphate-c0 + dADP-c0  (cytosol)
   Genes: NZ_KI912532_1_1518176_1517277

33. dATP:D-mannose 6-phosphotransferase, EC 2.7.1.1, 2.7.1.2
   dATP-c0 + beta-D-Mannose => H+-c0 + D-mannose-6-phosphate-c0 + dADP-c0  (cytosol)
   Genes: NZ_KI912532_1_1518176_1517277

34. ATP:alpha-D-glucose 6-phosphotransferase, EC 2.7.1.1, 2.7.1.2
   ATP-c0 + alpha-D-Glucose-c0 => H+-c0 + ADP-c0 + alpha-D-Glucose 6-phosphate-c0  (cytosol)
   Genes: NZ_KI912532_1_1518176_1517277

35. ATP:D-glucosamine 6-phosphotransferase, EC 2.7.1.1, 2.7.1.2
   ATP-c0 + beta-D-Glucosamine => H+-c0 + ADP-c0 + D-Glucosamine phosphate-c0  (cytosol)
   Genes: NZ_KI912532_1_1518176_1517277

36. ITP:D-glucosamine 6-phosphotransferase, EC 2.7.1.1, 2.7.1.2
   ITP-c0 + beta-D-Glucosamine => H+-c0 + IDP-c0 + D-Glucosamine phosphate-c0  (cytosol)
   Genes: NZ_KI912532_1_1518176_1517277

37. dATP:D-glucosamine 6-phosphotransferase, EC 2.7.1.1, 2.7.1.2
   dATP-c0 + beta-D-Glucosamine => H+-c0 + D-Glucosamine phosphate-c0 + dADP-c0  (cytosol)
   Genes: NZ_KI912532_1_1518176_1517277

38. ATP:D-fructose 6-phosphotransferase, EC 2.7.1.4
   ATP-c0 + beta-D-Fructose-c0 => H+-c0 + ADP-c0 + beta-D-Fructose 6-phosphate-c0  (cytosol)
   Genes: NZ_KI912532_1_1518176_1517277 or NZ_KI912532_1_839601_840488

39. R06185, EC 2.4.1.1
   Phosphate-c0 + Dextrin-c0 => Glucose-1-phosphate-c0 + Amylose  (cytosol)
   Genes: NZ_KI912532_1_1508527_1506422

Genes: NZ_KI912532_1_1518176_1517277, NZ_KI912532_1_839601_840488, NZ_KI912532_1_3613398_3614762, NZ_KI912532_1_1508527_1506422